Path2Models BMID000000141667: Retinol metabolism
Organism: Dickeya dadantii (strain Ech586)
3 reactions and 3 genes.
The model assigns no subsystems; reactions are grouped by the KEGG pathway of their KEGG reaction, so a group may be only a fragment of its pathway. Arrows are two-way because the pipeline did not curate directions.

1. retinol:NAD+ oxidoreductase, EC 1.1.1.1, 1.1.1.105
   H(+) + NADH(2-) + retinal ⇌ all-trans-retinol + NAD(+)  (intracellular)
   Genes: Dd586_2347

2. retinol: NADP+ oxidoreductase, EC 1.1.1.-, 1.1.1.105, 1.1.1.300
   H(+) + retinal + NADPH ⇌ all-trans-retinol + NADP(+)  (intracellular)
   Genes: Dd586_2347

3. retinyl-palmitate palmitohydrolase, EC 3.1.1.-, 3.1.1.1, 3.1.1.13, 3.1.1.21, 3.1.1.3, 3.1.1.64
   H2O + all-trans-retinyl palmitate ⇌ H(+) + palmitate + all-trans-retinol  (intracellular)
   Genes: MetaCyc_GHDW_1151_MONOMER or MetaCyc_GHDW_3097_MONOMER

Genes: Dd586_2347, MetaCyc_GHDW_1151_MONOMER, MetaCyc_GHDW_3097_MONOMER